NP_bin_38_pep (JianfengLiu1/Biohydrogen_GEMs_iMeta): Folate Metabolism
Organism: an organism or community that the file does not name
6 reactions and 3 genes.
The model file names no subsystems; reactions are grouped by the subsystem or pathway that their identifiers have in BiGG, VMH, KEGG or MetaCyc, so a group may be only a fragment of its pathway.

- 5,10-Methylenetetrahydrofolate + NADP+ ⇌ 5,10-Methenyltetrahydrofolate + NADPH in the cytosol. Methylenetetrahydrofolate dehydrogenase (NADP) (EC 1.5.1.5), encoded by NP_bin_38_GM000258.
- H2O + 5,10-Methenyltetrahydrofolate → 5-Formyltetrahydrofolate + H+ in the cytosol. Tetrahydrofolate aminomethyltransferase (EC 2.1.2.10), encoded by NP_bin_38_GM000346.
- 5-Formyltetrahydrofolate + H+ → H2O + 5,10-Methenyltetrahydrofolate in the cytosol. Aminomethyltransferase (EC 2.1.2.10), no gene assigned.
- 5-Formyltetrahydrofolate + L-Glutamate → N-Formyl-L-glutamate + 5,6,7,8-Tetrahydrofolate in the cytosol. 5-Formyltetrahydrofolate (EC 2.1.2.5), no gene assigned.
- ATP + Formate + 5,6,7,8-Tetrahydrofolate → 10-Formyltetrahydrofolate + ADP + Phosphate in the cytosol. Formate-tetrahydrofolate ligase (EC 6.3.4.3), encoded by NP_bin_38_GM000488.
- 10-Formyltetrahydrofolate + H2O → Formate + H+ + 5,6,7,8-Tetrahydrofolate in the cytosol. Formyltetrahydrofolate deformylase (EC 3.5.1.10), no gene assigned.

Genes: NP_bin_38_GM000488, NP_bin_38_GM000258, NP_bin_38_GM000346